Peptide metabolism in Escherichia coli MP021552 8
Subsystem of AGORA2 Escherichia coli MP021552 8, a genome-scale metabolic model of Escherichia coli MP021552 8, version 2.01. It holds 18 reactions and 11 genes.

- L-alanyl-L-aspartate + H2O <=> L-alanine + L-aspartate in the cytosol. Hydrolysis of L-alanyl-L-aspartate (EC 3.4.11.23), encoded by (ECMP0215528_RS01110 or WP_001018194.1) or ECMP0215528_RS24350 or (ECMP0215528_RS13750 or ECMP0215528_RS13755) or ECMP0215528_RS05400 or ECMP0215528_RS01505 or ECMP0215528_RS04785 or (ECMP0215528_RS14445 or WP_000133582.1) or (ECMP0215528_RS25470 or ECMP0215528_RS04785).
- L-alanyl-L-glutamine + H2O <=> L-alanine + L-glutamine in the cytosol. Hydrolysis of L-alanyl-L-glutamine (EC 3.4.11.23), encoded by (ECMP0215528_RS01110 or WP_001018194.1) or ECMP0215528_RS24350 or (ECMP0215528_RS13755 or ECMP0215528_RS13750) or ECMP0215528_RS05400 or ECMP0215528_RS01505 or ECMP0215528_RS04785 or (WP_000133582.1 or ECMP0215528_RS14445) or (ECMP0215528_RS25470 or ECMP0215528_RS04785).
- L-alanyl-L-glutamate + H2O <=> L-alanine + L-glutamate in the cytosol. Hydrolysis of L-alanyl-L-glutamate (EC 3.4.11.23), encoded by (ECMP0215528_RS01110 or WP_001018194.1) or ECMP0215528_RS24350 or (ECMP0215528_RS13750 or ECMP0215528_RS13755) or ECMP0215528_RS05400 or ECMP0215528_RS01505 or ECMP0215528_RS04785 or (ECMP0215528_RS14445 or WP_000133582.1) or (ECMP0215528_RS04785 or ECMP0215528_RS25470).
- L-alanylglycine + H2O <=> L-alanine + Glycine in the cytosol. Hydrolysis of L-alanylglycine (EC 3.4.11.23), encoded by (WP_001018194.1 or ECMP0215528_RS01110) or ECMP0215528_RS24350 or (ECMP0215528_RS13755 or ECMP0215528_RS13750) or ECMP0215528_RS05400 or ECMP0215528_RS01505 or ECMP0215528_RS04785 or (WP_000133582.1 or ECMP0215528_RS14445) or (ECMP0215528_RS04785 or ECMP0215528_RS25470).
- L-alanyl-L-histidine + H2O <=> L-alanine + L-histidine in the cytosol. Hydrolysis of L-alanyl-L-histidine (EC 3.4.11.23), encoded by (WP_001018194.1 or ECMP0215528_RS01110) or ECMP0215528_RS24350 or (ECMP0215528_RS13750 or ECMP0215528_RS13755) or ECMP0215528_RS05400 or ECMP0215528_RS01505 or ECMP0215528_RS04785 or (ECMP0215528_RS14445 or WP_000133582.1) or (ECMP0215528_RS25470 or ECMP0215528_RS04785).
- L-alanyl-L-leucine + H2O <=> L-alanine + L-leucine in the cytosol. Hydrolysis of L-alanyl-L-leucine (EC 3.4.11.23), encoded by (WP_001018194.1 or ECMP0215528_RS01110) or ECMP0215528_RS24350 or (ECMP0215528_RS13755 or ECMP0215528_RS13750) or ECMP0215528_RS05400 or ECMP0215528_RS01505 or ECMP0215528_RS04785 or (ECMP0215528_RS14445 or WP_000133582.1) or (ECMP0215528_RS25470 or ECMP0215528_RS04785).
- L-alanyl-L-threonine + H2O <=> L-alanine + L-threonine in the cytosol. Hydrolysis of L-alanyl-L-threonine (EC 3.4.11.23), encoded by (WP_001018194.1 or ECMP0215528_RS01110) or ECMP0215528_RS24350 or (ECMP0215528_RS13750 or ECMP0215528_RS13755) or ECMP0215528_RS05400 or ECMP0215528_RS01505 or ECMP0215528_RS04785 or (WP_000133582.1 or ECMP0215528_RS14445) or (ECMP0215528_RS04785 or ECMP0215528_RS25470).
- H2O + L-methionyl-L-alanine <=> L-alanine + L-methionine in the cytosol. Hydrolysis of L-methionyl-L-alanine (EC 3.4.11.23), encoded by (ECMP0215528_RS01110 or WP_001018194.1) or ECMP0215528_RS24350 or (ECMP0215528_RS13755 or ECMP0215528_RS13750) or ECMP0215528_RS05400 or ECMP0215528_RS01505 or ECMP0215528_RS04785 or (ECMP0215528_RS14445 or WP_000133582.1) or (ECMP0215528_RS25470 or ECMP0215528_RS04785).
- Glycyl-L-methionine + H2O <=> Glycine + L-methionine in the cytosol. Hydrolysis of Glycyl-L-methionine (EC 3.4.11.23), encoded by (ECMP0215528_RS01110 or WP_001018194.1) or ECMP0215528_RS24350 or (ECMP0215528_RS13750 or ECMP0215528_RS13755) or ECMP0215528_RS05400 or ECMP0215528_RS01505 or ECMP0215528_RS04785 or (ECMP0215528_RS14445 or WP_000133582.1) or (ECMP0215528_RS25470 or ECMP0215528_RS04785).
- Glycyl-L-asparagine + H2O <=> L-asparagine + Glycine in the cytosol. Hydrolysis of Glycyl-L-asparagine (EC 3.4.11.23), encoded by (WP_001018194.1 or ECMP0215528_RS01110) or ECMP0215528_RS24350 or (ECMP0215528_RS13750 or ECMP0215528_RS13755) or ECMP0215528_RS05400 or ECMP0215528_RS01505 or ECMP0215528_RS04785 or (ECMP0215528_RS14445 or WP_000133582.1) or (ECMP0215528_RS04785 or ECMP0215528_RS25470).
- Glycyl-L-aspartate + H2O <=> L-aspartate + Glycine in the cytosol. Hydrolysis of Glycyl-L-aspartate (EC 3.4.11.23), encoded by (WP_001018194.1 or ECMP0215528_RS01110) or ECMP0215528_RS24350 or (ECMP0215528_RS13750 or ECMP0215528_RS13755) or ECMP0215528_RS05400 or ECMP0215528_RS01505 or ECMP0215528_RS04785 or (WP_000133582.1 or ECMP0215528_RS14445) or (ECMP0215528_RS25470 or ECMP0215528_RS04785).
- Glycyl-L-glutamine + H2O <=> L-glutamine + Glycine in the cytosol. Hydrolysis of Glycyl-L-glutamine (EC 3.4.11.23), encoded by (WP_001018194.1 or ECMP0215528_RS01110) or ECMP0215528_RS24350 or (ECMP0215528_RS13750 or ECMP0215528_RS13755) or ECMP0215528_RS05400 or ECMP0215528_RS01505 or ECMP0215528_RS04785 or (WP_000133582.1 or ECMP0215528_RS14445) or (ECMP0215528_RS25470 or ECMP0215528_RS04785).
- Glycyl-L-glutamate + H2O <=> L-glutamate + Glycine in the cytosol. Hydrolysis of Glycyl-L-glutamate (EC 3.4.11.23), encoded by (ECMP0215528_RS01110 or WP_001018194.1) or ECMP0215528_RS24350 or (ECMP0215528_RS13750 or ECMP0215528_RS13755) or ECMP0215528_RS05400 or ECMP0215528_RS01505 or ECMP0215528_RS04785 or (ECMP0215528_RS14445 or WP_000133582.1) or (ECMP0215528_RS04785 or ECMP0215528_RS25470).
- Glycylleucine + H2O <=> Glycine + L-leucine in the cytosol. Hydrolysis of Glycylleucine (EC 3.4.11.2), encoded by (ECMP0215528_RS01110 or WP_001018194.1) or ECMP0215528_RS24350 or (ECMP0215528_RS13750 or ECMP0215528_RS13755) or ECMP0215528_RS05400 or ECMP0215528_RS01505 or ECMP0215528_RS04785 or (ECMP0215528_RS14445 or WP_000133582.1) or (ECMP0215528_RS25470 or ECMP0215528_RS04785).
- Glycylphenylalanine + H2O <=> Glycine + L-phenylalanine in the cytosol. Hydrolysis of Glycylphenylalanine (EC 3.4.11.2), encoded by (WP_001018194.1 or ECMP0215528_RS01110) or ECMP0215528_RS24350 or (ECMP0215528_RS13750 or ECMP0215528_RS13755) or ECMP0215528_RS05400 or ECMP0215528_RS01505 or ECMP0215528_RS04785 or (WP_000133582.1 or ECMP0215528_RS14445) or (ECMP0215528_RS25470 or ECMP0215528_RS04785).
- Glycylproline + H2O <=> Glycine + L-proline in the cytosol. Hydrolysis of Prolylglycine (EC 3.4.13.18), encoded by (WP_001018194.1 or ECMP0215528_RS01110) or ECMP0215528_RS24350 or (ECMP0215528_RS13755 or ECMP0215528_RS13750) or ECMP0215528_RS05400 or ECMP0215528_RS01505 or ECMP0215528_RS04785 or (ECMP0215528_RS14445 or WP_000133582.1) or (ECMP0215528_RS04785 or ECMP0215528_RS25470).
- Glycyl-L-tyrosine + H2O <=> Glycine + L-tyrosine in the cytosol. Hydrolysis of Glycyl-L-tyrosine (EC 3.4.11.23), encoded by (ECMP0215528_RS01110 or WP_001018194.1) or ECMP0215528_RS24350 or (ECMP0215528_RS13755 or ECMP0215528_RS13750) or ECMP0215528_RS05400 or ECMP0215528_RS01505 or ECMP0215528_RS04785 or (ECMP0215528_RS14445 or WP_000133582.1) or (ECMP0215528_RS25470 or ECMP0215528_RS04785).
- Gly-Cys + H2O => L-cysteine + Glycine in the cytosol. Gly-Cys aminopeptidase, encoded by (WP_001018194.1 or ECMP0215528_RS01110) or ECMP0215528_RS24350 or (ECMP0215528_RS13750 or ECMP0215528_RS13755) or ECMP0215528_RS05400 or ECMP0215528_RS01505 or ECMP0215528_RS04785 or (WP_000133582.1 or ECMP0215528_RS14445) or (ECMP0215528_RS04785 or ECMP0215528_RS25470).

Genes: ECMP0215528_RS01110, WP_001018194.1, ECMP0215528_RS24350, ECMP0215528_RS13750, ECMP0215528_RS13755, ECMP0215528_RS05400, ECMP0215528_RS01505, ECMP0215528_RS04785, ECMP0215528_RS14445, WP_000133582.1, ECMP0215528_RS25470